ATP biosynthesis in Enterobacter hormaechei
Subsystem of Enterobacter-Hormaechei (paromita98/RECONSTRUCTION-OF-GENOME-SCALE-METABOLIC-MODEL), a genome-scale metabolic model of Enterobacter hormaechei. It holds 3 reactions and 6 genes.

1. ATP phosphohydrolase (protein-secreting) (rxn00062_c0), EC 7.1.2.2, 3.6.3.14
   H2O + ATP -> Phosphate + H+ + ADP  (cytosol)
   Genes: NZ_CP035385_1_4827029_4828567 or NZ_CP035385_1_1049934_1051652 or NZ_CP035385_1_1360351_1361406 or NZ_CP035385_1_1562839_1564554 or NZ_CP035385_1_2576049_2574970 or NZ_CP035385_1_4838280_4839038

2. F(1)-ATPase (rxn08173_c0), EC 7.1.2.2, 3.6.3.14
   Phosphate [cytosol] + ADP [cytosol] + 4 H+ [extracellular space] -> H2O [cytosol] + 3 H+ [cytosol] + ATP [cytosol]
   Genes: NZ_CP035385_1_4827029_4828567

3. ATP synthase (three protons for one ATP) (rxn13766_c0), EC 7.1.2.2, 3.6.3.14
   H2O [cytosol] + 2 H+ [cytosol] + ATP [cytosol] -> Phosphate [cytosol] + ADP [cytosol] + 3 H+ [extracellular space]
   Genes: NZ_CP035385_1_4827029_4828567